Transport [c, mm] in Saccharomyces cerevisiae S288C
Subsystem of The Consensus Genome-Scale Metabolic Model of Yeast (hongzhonglu/digital_cell_course), a genome-scale metabolic model of Saccharomyces cerevisiae S288C. It holds 15 reactions and 1 gene.

reaction | equation | compartment | EC | gene rule | PMID
H2O transport, cytoplasm-mitochondrial membrane | H2O [cytoplasm] <=> H2O [mitochondrial membrane] | several | - | - | -
carbon dioxide transport, cytoplasm-mitochondrial membrane | carbon dioxide [cytoplasm] <=> carbon dioxide [mitochondrial membrane] | several | - | - | -
palmitoleoyl-CoA transport, cytoplasm-mitochondrial membrane | palmitoleoyl-CoA(4-) [cytoplasm] <=> palmitoleoyl-CoA(4-) [mitochondrial membrane] | several | - | - | -
oleoyl-CoA transport, cytoplasm-mitochondrial membrane | oleoyl-CoA [cytoplasm] <=> oleoyl-CoA [mitochondrial membrane] | several | - | - | -
diglyceride (1-16:0, 2-16:1) transport, mitochondrial membrane-cytoplasm | diglyceride (1-16:0, 2-16:1) [mitochondrial membrane] <=> diglyceride (1-16:0, 2-16:1) [cytoplasm] | several | - | - | -
diglyceride (1-16:1, 2-16:1) transport, mitochondrial membrane-cytoplasm | diglyceride (1-16:1, 2-16:1) [mitochondrial membrane] <=> diglyceride (1-16:1, 2-16:1) [cytoplasm] | several | - | - | -
diglyceride (1-18:0, 2-16:1) transport, mitochondrial membrane-cytoplasm | diglyceride (1-18:0, 2-16:1) [mitochondrial membrane] <=> diglyceride (1-18:0, 2-16:1) [cytoplasm] | several | - | - | -
diglyceride (1-18:1, 2-16:1) transport, mitochondrial membrane-cytoplasm | diglyceride (1-18:1, 2-16:1) [mitochondrial membrane] <=> diglyceride (1-18:1, 2-16:1) [cytoplasm] | several | - | - | -
diglyceride (1-16:0, 2-18:1) transport, mitochondrial membrane-cytoplasm | diglyceride (1-16:0, 2-18:1) [mitochondrial membrane] <=> diglyceride (1-16:0, 2-18:1) [cytoplasm] | several | - | - | -
diglyceride (1-16:1, 2-18:1) transport, mitochondrial membrane-cytoplasm | diglyceride (1-16:1, 2-18:1) [mitochondrial membrane] <=> diglyceride (1-16:1, 2-18:1) [cytoplasm] | several | - | - | -
palmitate transport, mitochondrial membrane-cytoplasm | palmitate [mitochondrial membrane] <=> palmitate [cytoplasm] | several | - | - | -
stearate transport, mitochondrial membrane-cytoplasm | stearate [mitochondrial membrane] <=> stearate [cytoplasm] | several | - | - | -
coenzyme A transport, mitochondrial membrane-cytoplasm | coenzyme A [mitochondrial membrane] <=> coenzyme A [cytoplasm] | several | - | LEU5 [YHR002W] | -
phosphatidylglycerol transport | phosphatidylglycerol backbone [mitochondrial membrane] => phosphatidylglycerol backbone [cytoplasm] | several | - | - | -
cardiolipin transport | cardiolipin backbone [mitochondrial membrane] => cardiolipin backbone [cytoplasm] | several | - | - | -